One subsystem of Klebsiella pneumoniae MGH 78578 SEED model (ModelSEED/ProjectNotebooks), a genome-scale metabolic model of Klebsiella pneumoniae subsp. pneumoniae MGH 78578: 10 reactions and 14 genes.

1. L-Glutamine amidohydrolase, EC 3.5.1.2
   H2O + L-Glutamine → NH3 + L-Glutamate  (cytosol)
   Genes: peg.1650

2. L-Glutamate:ammonia ligase (ADP-forming), EC 6.3.1.2
   ATP + NH3 + L-Glutamate → ADP + Phosphate + L-Glutamine + H+  (cytosol)
   Genes: peg.4217

3. L-aspartate:L-glutamine amido-ligase (AMP-forming), EC 6.3.5.4
   H2O + ATP + L-Aspartate + L-Glutamine → PPi + AMP + L-Glutamate + L-Asparagine  (cytosol)
   Genes: peg.709

4. L-Glutamate racemase, EC 5.1.1.3
   L-Glutamate ⇌ D-Glutamate  (cytosol)
   Genes: peg.4299

5. L-Glutamate:NAD+ oxidoreductase (deaminating), EC 1.4.1.2
   H2O + NAD + L-Glutamate ⇌ NADH + NH3 + 2-Oxoglutarate + H+  (cytosol)
   Genes: peg.1495

6. L-Aspartate:2-oxoglutarate aminotransferase, EC 2.6.1.1
   2-Oxoglutarate + L-Aspartate ⇌ L-Glutamate + Oxaloacetate  (cytosol)
   Genes: (peg.2689) or (peg.3420) or (peg.972)

7. L-Glutamate:NADP+ oxidoreductase (transaminating), EC 1.4.1.13
   NADP + 2 L-Glutamate ⇌ NADPH + 2-Oxoglutarate + L-Glutamine + H+  (cytosol)
   Genes: peg.3668 and peg.3669

8. L-Asparagine amidohydrolase, EC 3.5.1.1
   H2O + L-Asparagine → NH3 + L-Aspartate  (cytosol)
   Genes: (peg.1184) or (peg.1222)

9. L-Aspartate ammonia-lyase, EC 3.5.1.38
   L-Aspartate ⇌ NH3 + Fumarate  (cytosol)
   Genes: peg.4545

10. L-Aspartate:ammonia ligase (AMP-forming), EC 6.3.1.1
   ATP + NH3 + L-Aspartate → PPi + AMP + L-Asparagine  (cytosol)
   Genes: peg.4192

Subsystem: Glutamine, Glutamate, Aspartate and Asparagine Biosynthesis